# Cardiolipin Biosynthesis CL(13:0/i-14:0/i-14:0/i-14:0) (SMP0197607)

Organism: Homo sapiens
Category: Metabolite Pathway / Metabolic

## Description
Cardiolipin (CL) is an important component of the inner mitochondrial membrane where it constitutes about 20% of the total lipid composition. It is essential for the optimal function of numerous enzymes that are involved in mitochondrial energy metabolism (Wikipedia). Cardiolipin biosynthesis occurs mainly in the mitochondria, but there also exists an alternative synthesis route for CDP-diacylglycerol that takes place in the endoplasmic reticulum. This second route may supplement this pathway. All membrane-localized enzymes are coloured dark green in the image. First, dihydroxyacetone phosphate (or glycerone phosphate) from glycolysis is used by the cytosolic enzyme glycerol-3-phosphate dehydrogenase [NAD(+)] to synthesize sn-glycerol 3-phosphate. Second, the mitochondrial outer membrane enzyme glycerol-3-phosphate acyltransferase esterifies an acyl-group to the sn-1 position of sn-glycerol 3-phosphate to form 1-acyl-sn-glycerol 3-phosphate (lysophosphatidic acid or LPA). Third, the enzyme 1-acyl-sn-glycerol-3-phosphate acyltransferase converts LPA into phosphatidic acid (PA or 1,2-diacyl-sn-glycerol 3-phosphate) by esterifying an acyl-group to the sn-2 position of the glycerol backbone. PA is then transferred to the inner mitochondrial membrane to continue cardiolipin synthesis. Fourth, magnesium-dependent phosphatidate cytidylyltransferase catalyzes the conversion of PA into CDP-diacylglycerol. Fifth, CDP-diacylglycerol--glycerol-3-phosphate 3-phosphatidyltransferase synthesizes phosphatidylglycerophosphate (PGP). Sixth, phosphatidylglycerophosphatase and protein-tyrosine phosphatase dephosphorylates PGP to form phosphatidylglycerol (PG). Last, cardiolipin synthase catalyzes the synthesis of cardiolipin by transferring a phosphatidyl group from a second CDP-diacylglycerol to PG. It requires a divalent metal cation cofactor.

## Reactions among these elements
1. Dihydroxyacetone phosphate + NADH => Glycerol 3-phosphate + NAD; enzyme: Glycerol-3-phosphate dehydrogenase [NAD(+)], cytoplasmic (GPD1)

## Proteins
Glycerol-3-phosphate dehydrogenase [NAD(+)], cytoplasmic (GPD1, P21695); 1-Acyl-sn-glycerol-3-phosphate acyltransferase epsilon (AGPAT5, Q9NUQ2); Phosphatidate cytidylyltransferase 2 (CDS2, O95674); CDP-diacylglycerol--glycerol-3-phosphate 3-phosphatidyltransferase, mitochondrial (PGS1, Q32NB8); Phosphatidylglycerophosphatase and protein-tyrosine phosphatase 1 (PTPMT1, Q8WUK0); Cardiolipin synthase (CRLS1, Q9UJA2); Glycerol-3-phosphate acyltransferase

## Genes in the diagram
GPAM

## Metabolites
CDP-DG(i-14:0/i-14:0); Coenzyme A; Cytidine monophosphate; Cytidine triphosphate; Dihydroxyacetone phosphate; Glycerol 3-phosphate; Hydrogen Ion; Isotetradecanoyl-CoA; NAD; NADH; PG(16:0/16:0); Phosphate; Pyrophosphate; Tridecanoyl-CoA; Water

## References
PMID 16678169, PMID 21173190, PMID 22409430, PMID 16460752, PMID 24549054, PMID 7772607, PMID 14702039, PMID 17974005